Styrene degradation in Staphylococcus cohnii
Subsystem of 29382.24 (emmamglass/PATHGENN), a genome-scale metabolic model of Staphylococcus cohnii. It holds 3 reactions and 5 genes.
The model file names no subsystems; reactions are grouped by the subsystem or pathway that their identifiers have in BiGG, VMH, KEGG or MetaCyc, so a group may be only a fragment of its pathway.
Gene identifiers with a prefix, such as scoh:BZ166_06460, appear to be sequence matches in KEGG and can belong to other species.

- 3-Vinylcatechol + O2 => 2-Hydroxy-6-oxoocta-2,4,7-trienoate + H+ in the cytosol. rxn03704 (EC 1.13.11.2), encoded by scoh:BZ166_06460 or scoh:BZ166_00030.
- Acetate + Lactoyl-CoA <=> Acetyl-CoA + L-Lactate in the cytosol. rxn03798 (EC 2.8.3.1), encoded by snl:BJD96_13690.
- Acrylamide + H2O => Acrylate + NH3 in the cytosol. Acrylamidase (EC 3.5.1.4), encoded by vei:Veis_0353 or lagg:B0E33_10030.

Genes: scoh:BZ166_06460, scoh:BZ166_00030, snl:BJD96_13690, vei:Veis_0353, lagg:B0E33_10030